# Cardiolipin Biosynthesis CL(16:1(9Z)/16:1(9Z)/16:1(9Z)/22:5(7Z,10Z,13Z,16Z,19Z)) (SMP0068980, PW069993)

Organism: Mus musculus
Category: Metabolic

## Summary
Cardiolipin (CL) is an important component of the inner mitochondrial membrane where it constitutes about 20% of the total lipid composition. It is essential for the optimal function of numerous enzymes that are involved in mitochondrial energy metabolism (Wikipedia). Cardiolipin biosynthesis occurs mainly in the mitochondria, but there also exists an alternative synthesis route for CDP-diacylglycerol that takes place in the endoplasmic reticulum. This second route may supplement this pathway. All membrane-localized enzymes are coloured dark green in the image. First, dihydroxyacetone phosphate (or glycerone phosphate) from glycolysis is used by the cytosolic enzyme glycerol-3-phosphate dehydrogenase [NAD(+)] to synthesize sn-glycerol 3-phosphate. Second, the mitochondrial outer membrane enzyme glycerol-3-phosphate acyltransferase esterifies an acyl-group to the sn-1 position of sn-glycerol 3-phosphate to form 1-acyl-sn-glycerol 3-phosphate (lysophosphatidic acid or LPA). Third, the enzyme 1-acyl-sn-glycerol-3-phosphate acyltransferase converts LPA into phosphatidic acid (PA or 1,2-diacyl-sn-glycerol 3-phosphate) by esterifying an acyl-group to the sn-2 position of the glycerol backbone. PA is then transferred to the inner mitochondrial membrane to continue cardiolipin synthesis. Fourth, magnesium-dependent phosphatidate cytidylyltransferase catalyzes the conversion of PA into CDP-diacylglycerol. Fifth, CDP-diacylglycerol--glycerol-3-phosphate 3-phosphatidyltransferase synthesizes phosphatidylglycerophosphate (PGP). Sixth, phosphatidylglycerophosphatase and protein-tyrosine phosphatase dephosphorylates PGP to form phosphatidylglycerol (PG). Last, cardiolipin synthase catalyzes the synthesis of cardiolipin by transferring a phosphatidyl group from a second CDP-diacylglycerol to PG. It requires a divalent metal cation cofactor.

## Proteins
Glycerol-3-phosphate acyltransferase 1, mitochondrial (Gpam, Q61586); Phosphatidylglycerophosphatase and protein-tyrosine phosphatase 1 (Ptpmt1, Q66GT5); CDP-diacylglycerol--glycerol-3-phosphate 3-phosphatidyltransferase, mitochondrial (Pgs1, Q8BHF7); Phosphatidate cytidylyltransferase 2 (Cds2, Q99L43); 1-acyl-sn-glycerol-3-phosphate acyltransferase epsilon (Agpat5, Q9D1E8); Cardiolipin synthase (CMP-forming) (Crls1, Q80ZM8); Glycerol-3-phosphate dehydrogenase [NAD(+)], cytoplasmic (Gpd1, P13707)

## Metabolites
CDP-DG(16:1(9Z)/16:1(9Z)); CDP-DG(16:1(9Z)/22:5(7Z,10Z,13Z,16Z,19Z)); CL(16:1(9Z)/16:1(9Z)/16:1(9Z)/22:5(7Z,10Z,13Z,16Z,19Z)); Coenzyme A; Cytidine monophosphate; Cytidine triphosphate; Dihydroxyacetone phosphate; Glycerol 3-phosphate; Hydrogen Ion; LPA(16:1(9Z)/0:0); NAD; NADH; PA(16:1(9Z)/16:1(9Z)); PG(16:1(9Z)/16:1(9Z)); PGP(16:1(9Z)/16:1(9Z)); Palmitoleyl-CoA; Phosphate; Pyrophosphate; Water

## Reactions and transport
1. NADH + Dihydroxyacetone phosphate + Hydrogen Ion => NAD + Glycerol 3-phosphate; catalysed by Glycerol-3-phosphate dehydrogenase [NAD(+)], cytoplasmic (Gpd1)
2. Palmitoleyl-CoA + Glycerol 3-phosphate => Coenzyme A + LPA(16:1(9Z)/0:0); catalysed by Glycerol-3-phosphate acyltransferase 1, mitochondrial (Gpam)
3. LPA(16:1(9Z)/0:0) + Palmitoleyl-CoA => Coenzyme A + PA(16:1(9Z)/16:1(9Z)); catalysed by 1-acyl-sn-glycerol-3-phosphate acyltransferase epsilon (Agpat5)
4. Transport: PA(16:1(9Z)/16:1(9Z)) [Mitochondrial Outer Membrane] => PA(16:1(9Z)/16:1(9Z)) [Mitochondrial Inner Membrane]
5. Cytidine triphosphate + PA(16:1(9Z)/16:1(9Z)) => CDP-DG(16:1(9Z)/16:1(9Z)) + Pyrophosphate; catalysed by Phosphatidate cytidylyltransferase 2 (Cds2); EC 2.7.7.41
6. CDP-DG(16:1(9Z)/16:1(9Z)) + Glycerol 3-phosphate => Cytidine monophosphate + PGP(16:1(9Z)/16:1(9Z)); catalysed by CDP-diacylglycerol--glycerol-3-phosphate 3-phosphatidyltransferase, mitochondrial (Pgs1); EC 2.7.8.5
7. PGP(16:1(9Z)/16:1(9Z)) + Water => PG(16:1(9Z)/16:1(9Z)) + Phosphate; catalysed by Phosphatidylglycerophosphatase and protein-tyrosine phosphatase 1 (Ptpmt1)
8. PG(16:1(9Z)/16:1(9Z)) + CDP-DG(16:1(9Z)/22:5(7Z,10Z,13Z,16Z,19Z)) => Cytidine monophosphate + CL(16:1(9Z)/16:1(9Z)/16:1(9Z)/22:5(7Z,10Z,13Z,16Z,19Z)); catalysed by Cardiolipin synthase (CMP-forming) (Crls1)

## Linked pathways
Glycolysis via Dihydroxyacetone phosphate